1196159.3 (emmamglass/PATHGENN): Peptidoglycan biosynthesis
Organism: Listeria monocytogenes serotype 4b str. 81-0558
8 reactions and 10 genes.
The model file names no subsystems; reactions are grouped by the subsystem or pathway that their identifiers have in BiGG, VMH, KEGG or MetaCyc, so a group may be only a fragment of its pathway.
Identifiers like hmo:HM1_1592 are KEGG genes, often of other species, which seem to stand in for this genome's matching genes.

- UDP-N-acetylmuramoyl-L-alanyl-D-glutamyl-L-lysine + ATP + Ala-Ala <=> UDP-N-acetylmuramoyl-L-alanyl-D-glutamyl-L-lysyl-D-alanyl-D-alanine + ADP + Phosphate + H+ in the cytosol. Udp-N-Acetylmuramoyl-L-Alanyl-D-Glutamyl-L-Lysine:Alanyl-D-Alanine Ligase (Adp-Forming) (EC 6.3.2.10), encoded by hmo:HM1_1592 or dsf:UWK_01734 or lmog:BN389_08840 or kim:G3T16_04170 or halk:CUU95_12670.
- Bactoprenyl diphosphate + H2O => Phosphate + 2 H+ + Undecaprenylphosphate in the cytosol. Undecaprenyl-diphosphate phosphohydrolase (EC 3.6.1.27), encoded by lmf:LMOf2365_1645 or lmf:LMOf2365_2042.
- UDPMurAc(oyl-L-Ala-D-gamma-Glu-L-Lys-D-Ala-D-Ala) + Undecaprenylphosphate <=> MurAc(oyl-L-Ala-D-gamma-Glu-L-Lys-D-Ala-D-Ala)-diphospho- undecaprenol + UMP in the cytosol. Udpmurac(Oyl-L-Ala-D-Gamma-Glu-L-Lys-D-Ala-D-Ala):Undecaprenyl-Phosphate Phospho-N-Acetylmuramoyl-Pentapeptide-Transferase (EC 2.7.8.13), encoded by lmc:Lm4b_02058.
- Undecaprenylphosphate + UDP-N-acetylmuramoyl-L-alanyl-D-glutamyl-6-carboxy-L-lysyl-D-alanyl- D-alanine <=> UMP + Undecaprenyl-diphospho-N-acetylmuramoyl-L-alanyl-D-glutamyl-meso-2-6-diaminopimeloyl-D-alanyl-D-alanine in the cytosol. Udp-N-Acetylmuramoyl-L-Alanyl-Gamma-D-Glutamyl-Meso-2,6-Diaminopimeloyl-D-Alanyl-D-Alanine:Undecaprenyl-Phosphate Phospho-N-Acetylmuramoyl-Pentapeptide-Transferase (EC 2.7.8.13), encoded by lmc:Lm4b_02058.
- Undecaprenyl-diphospho-N-acetylmuramoyl-L-alanyl-D-glutamyl-meso-2-6-diaminopimeloyl-D-alanyl-D-alanine + UDP-N-acetylglucosamine <=> Undecaprenyl-diphospho-N-acetylmuramoyl--N-acetylglucosamine-L-ala-D-glu-meso-2-6-diaminopimeloyl-D-ala-D-ala + UDP in the cytosol. Udp-N-Acetyl-D-Glucosamine:Undecaprenyl-Diphospho-N-Acetylmuramoyl-L-Alanyl-Gamma-D-Glutamyl-Meso-2,6-Diaminopimeloyl-D-Alanyl-D-Alanine 4-Beta-N-Acetylglucosaminlytransferase (EC 2.4.1.227), encoded by lxy:O159_16300 or lmf:LMOf2365_2067.
- MurAc(oyl-L-Ala-D-gamma-Glu-L-Lys-D-Ala-D-Ala)-diphospho- undecaprenol + UDP-N-acetylglucosamine <=> Undecaprenyl-diphospho-N-acetylmuramoyl-(N-acetylglucosamine)-L-alanyl-gamma-D-glutamyl-L-lysyl-D-alanyl-D-alanine + UDP in the cytosol. Udp-N-Acetyl-D-Glucosamine:N-Acetyl-Alpha-D-Muramyl(Oyl-L-Ala-Gamma-D-Glu-L-Lys-D-Ala-D-Ala)-Diphosphoundecaprenol 4-Beta-N-Acetylglucosaminlytransferase (EC 2.4.1.227), encoded by lxy:O159_16300 or lmf:LMOf2365_2067.
- ATP + L-Lysine + UDP-N-acetylmuramoyl-L-alanyl-D-glutamate => UDP-N-acetylmuramoyl-L-alanyl-gamma-D-glutamyl-L-lysine + ADP + Phosphate + H+ in the cytosol. UDP-N-acetylmuramoyl-L-alanyl-D-glutamate:L-lysine ligase (EC 6.3.2.7), no gene assigned.
- UDP-N-acetylmuramoyl-L-alanyl-gamma-D-glutamyl-L-lysine + ATP + Ala-Ala => UDPMurAc(oyl-L-Ala-D-gamma-Glu-L-Lys-D-Ala-D-Ala) + ADP + Phosphate + H+ in the cytosol. UDP-N-acetylmuramoyl-L-alanyl-D-glutamyl-L-lysine:alanyl-D-alanine (EC 6.3.2.10), no gene assigned.

Genes: hmo:HM1_1592, dsf:UWK_01734, lmog:BN389_08840, kim:G3T16_04170, halk:CUU95_12670, lmf:LMOf2365_1645, lmf:LMOf2365_2042, lxy:O159_16300, lmf:LMOf2365_2067, lmc:Lm4b_02058